One subsystem of Andres (Talon-Jost/SynCom), a genome-scale metabolic model of an organism or community that the file does not name: 22 reactions and 14 genes.

1. ATP:acetate phosphotransferase, EC 2.7.2.15, 2.7.2.1
   ATP + Acetate <-> ADP + Acetylphosphate  (cytosol)
   Genes: gnl_DSMZ_unitig_0_quiver_consensus_1218742_1219917

2. acetyl-CoA:phosphate acetyltransferase, EC 2.3.1.8
   Phosphate + Acetyl-CoA <-> CoA + Acetylphosphate  (cytosol)
   Genes: gnl_DSMZ_unitig_0_quiver_consensus_1087378_1085300

3. ethanolamine ammonia-lyase (acetaldehyde-forming), EC 4.3.1.7
   Aminoethanol -> NH3 + Acetaldehyde  (cytosol)
   Genes: gnl_DSMZ_unitig_0_quiver_consensus_6240082_6240891

4. acetaldehyde:NAD+ oxidoreductase (CoA-acetylating), EC 1.2.1.10
   NAD + CoA + Acetaldehyde <-> H+ + NADH + Acetyl-CoA  (cytosol)
   Genes: gnl_DSMZ_unitig_0_quiver_consensus_4027484_4028419 or gnl_DSMZ_unitig_0_quiver_consensus_4341386_4342318

5. Ethanol:NAD+ oxidoreductase, EC 1.1.1.1
   NAD + Ethanol <-> H+ + NADH + Acetaldehyde  (cytosol)
   Genes: gnl_DSMZ_unitig_0_quiver_consensus_1353390_1354496

6. Glycerol:NAD+ oxidoreductase, EC 1.1.1.21, 1.1.1.139
   NAD + Glycerol <-> H+ + NADH + D-Glyceraldehyde  (cytosol)
   Genes: gnl_DSMZ_unitig_0_quiver_consensus_1353390_1354496 or gnl_DSMZ_unitig_0_quiver_consensus_3168040_3167264

7. butanal:NAD+ oxidoreductase (CoA-acylating), EC 1.2.1.10
   NAD + CoA + Butanal <-> H+ + NADH + Butyryl-CoA  (cytosol)
   Genes: gnl_DSMZ_unitig_0_quiver_consensus_4027484_4028419 or gnl_DSMZ_unitig_0_quiver_consensus_4341386_4342318

8. Retinol:NAD+ oxidoreductase, EC 1.1.1.105
   NAD + Retinol <-> H+ + NADH + Retinal  (cytosol)
   Genes: gnl_DSMZ_unitig_0_quiver_consensus_1353390_1354496 or gnl_DSMZ_unitig_0_quiver_consensus_3530375_3531217 or gnl_DSMZ_unitig_0_quiver_consensus_3532448_3533281

9. Propane-1,3-diol:NAD+ 1-oxidoreductase, EC 1.1.1.202
   H+ + NADH + Propanal <-> NAD + Optal  (cytosol)
   Genes: gnl_DSMZ_unitig_0_quiver_consensus_1269970_1268834 or gnl_DSMZ_unitig_0_quiver_consensus_1353390_1354496 or gnl_DSMZ_unitig_0_quiver_consensus_1581801_1582934 or gnl_DSMZ_unitig_0_quiver_consensus_2678743_2679873 or gnl_DSMZ_unitig_0_quiver_consensus_3471936_3473072 or gnl_DSMZ_unitig_0_quiver_consensus_6373296_6372193

10. Phenylethylalcohol:NAD+ oxidoreductase, EC 1.1.1.1
   NAD + 2-phenylethanol <-> H+ + NADH + alpha-Tolualdehyde  (cytosol)
   Genes: gnl_DSMZ_unitig_0_quiver_consensus_1353390_1354496

11. 4-Hydroxyphenylethanol:NAD+ oxidoreductase, EC 1.1.1.1
   NAD + Tyrosol <-> H+ + NADH + 4-Hydroxyphenylacetaldehyde  (cytosol)
   Genes: gnl_DSMZ_unitig_0_quiver_consensus_1353390_1354496

12. rxn03282, EC 1.1.1.1
   NAD + 5beta-Cholestane-3alpha,7alpha,26-triol <-> H+ + NADH + 3alpha,7alpha-Dihydroxy-5beta-cholestan-26-al  (cytosol)
   Genes: gnl_DSMZ_unitig_0_quiver_consensus_1353390_1354496

13. 3,4-Dihydroxyphenylethyleneglycol:NAD+ oxidoreductase, EC 1.1.1.1
   NAD + 3,4-Dihydroxyphenylethyleneglycol <-> H+ + NADH + 3,4-Dihydroxymandelaldehyde  (cytosol)
   Genes: gnl_DSMZ_unitig_0_quiver_consensus_1353390_1354496

14. 3-Methylbutanol:NAD(P) oxidoreductase, EC 1.1.1.1
   NAD + Isoamyl alcohol <-> H+ + NADH + 3-Methylbutanal  (cytosol)
   Genes: gnl_DSMZ_unitig_0_quiver_consensus_1353390_1354496

15. 1-hydroxymethylnaphthalene:NAD+ oxidoreductase, EC 1.1.1.1
   NAD + 1-Naphthalenemethanol <-> H+ + NADH + 1-Naphthaldehyde  (cytosol)
   Genes: gnl_DSMZ_unitig_0_quiver_consensus_1353390_1354496

16. (2-naphthyl)methanol:NAD+ oxidoreductase, EC 1.1.1.1
   NAD + (2-Naphthyl)methanol <-> H+ + NADH + 2-Naphthaldehyde  (cytosol)
   Genes: gnl_DSMZ_unitig_0_quiver_consensus_1353390_1354496

17. Trichloroethanol:NAD+ oxidoreductase, EC 1.1.1.1
   H+ + NADH + Chloral hydrate -> H2O + NAD + Trichloroethanol  (cytosol)
   Genes: gnl_DSMZ_unitig_0_quiver_consensus_1353390_1354496

18. alcophosphamide:NAD+ oxidoreductase, EC 1.1.1.1
   H+ + NADH + Aldophosphamide <-> NAD + Alcophosphamide  (cytosol)
   Genes: gnl_DSMZ_unitig_0_quiver_consensus_1353390_1354496

19. 2-phenyl-1,3-propanediol monocarbamate:NAD+ oxidoreductase, EC 1.1.1.1
   NAD + 2-Phenyl-1,3-propanediol monocarbamate <-> H+ + NADH + 3-Carbamoyl-2-phenylpropionaldehyde  (cytosol)
   Genes: gnl_DSMZ_unitig_0_quiver_consensus_1353390_1354496

20. 4-hydroxy-5-phenyltetrahydro-1,3-oxazin-2-one:NAD+ oxidoreductase, EC 1.1.1.1
   NAD + 4-Hydroxy-5-phenyltetrahydro-1,3-oxazin-2-one <-> H+ + NADH + 5-Phenyl-1,3-oxazinane-2,4-dione  (cytosol)
   Genes: gnl_DSMZ_unitig_0_quiver_consensus_1353390_1354496

21. trans-3-Chloro-2-propene-1-ol:NAD+ oxidoreductase, EC 1.1.1.1
   NAD + trans-3-Chloro-2-propene-1-ol <-> H+ + NADH + 3-Chloroallyl aldehyde  (cytosol)
   Genes: gnl_DSMZ_unitig_0_quiver_consensus_1353390_1354496

22. cis-3-Chloro-2-propene-1-ol:NAD+ oxidoreductase, EC 1.1.1.1
   NAD + cis-3-Chloro-2-propene-1-ol <-> H+ + NADH + cis-3-Chloroallyl aldehyde  (cytosol)
   Genes: gnl_DSMZ_unitig_0_quiver_consensus_1353390_1354496

Genes: gnl_DSMZ_unitig_0_quiver_consensus_4027484_4028419, gnl_DSMZ_unitig_0_quiver_consensus_4341386_4342318, gnl_DSMZ_unitig_0_quiver_consensus_1087378_1085300, gnl_DSMZ_unitig_0_quiver_consensus_1218742_1219917, gnl_DSMZ_unitig_0_quiver_consensus_6240082_6240891, gnl_DSMZ_unitig_0_quiver_consensus_1353390_1354496, gnl_DSMZ_unitig_0_quiver_consensus_3168040_3167264, gnl_DSMZ_unitig_0_quiver_consensus_3530375_3531217, gnl_DSMZ_unitig_0_quiver_consensus_3532448_3533281, gnl_DSMZ_unitig_0_quiver_consensus_1269970_1268834, gnl_DSMZ_unitig_0_quiver_consensus_1581801_1582934, gnl_DSMZ_unitig_0_quiver_consensus_2678743_2679873, gnl_DSMZ_unitig_0_quiver_consensus_3471936_3473072, gnl_DSMZ_unitig_0_quiver_consensus_6373296_6372193

Subsystem: ethanolamine utilization